UTI89 (PaulineGHG/aucomana): peptidoglycan biosynthesis V (beta-lactam resistance)
Organism: an organism or community that the file does not name
4 reactions and 6 genes.

1. phospho-N-acetylmuramoyl-pentapeptide- transferase (RXN-11347)
   UDP-N-acetyl-α-D-muramoyl-L-alanyl-γ-D-glutamyl-L-lysyl-D-alanine + di-trans,octa-cis-undecaprenyl phosphate -> undecaprenyl-diphospho-N-acetylmuramoyl-L-alanyl-γ-D-glutamyl-L-lysyl- D-alanine + UMP  (cytosol)
   Genes: UTI89_C0096

2. UDP-N-acetylglucosamine--N-acetylmuramyl- (pentapeptide) pyrophosphoryl-undecaprenol N-acetylglucosamine transferase (RXN-11346)
   undecaprenyl-diphospho-N-acetylmuramoyl-L-alanyl-γ-D-glutamyl-L-lysyl- D-alanine + UDP-N-acetyl-α-D-glucosamine -> H+ + ditrans,octacis-undecaprenyldiphospho-N-acetyl-(N-acetylglucosaminyl)muramoyl-L-alanyl-γ-D-glutamyl-L-lysyl-D-alanine + UDP  (cytosol)
   Genes: UTI89_C0099

3. penicillin-binding protein 1A (RXN-11348)
   2 ditrans,octacis-undecaprenyldiphospho-N-acetyl-(N-acetylglucosaminyl)muramoyl-L-alanyl-γ-D-isoglutaminyl-N-(β-D-asparaginyl)-L-lysyl-D-alanine -> H+ + a peptidoglycan dimer (E. faecium, tetrapeptide) + di-trans,octa-cis-undecaprenyl diphosphate  (cytosol)
   Genes: (UTI89_C0164) or (UTI89_C3644) or (UTI89_C0093) or (UTI89_C3894)

4. penicillin-binding protein 1A (RXN-15521)
   a peptidoglycan with (L-alanyl-γ-D-glutamyl-L-lysyl-D-alanyl-D-alanine) pentapeptide + ditrans,octacis-undecaprenyldiphospho-N-acetyl-(N-acetyl-β-D-glucosaminyl)muramoyl-L-alanyl-γ-D-glutamyl-L-lysyl-D-alanyl-D-alanine -> di-trans,octa-cis-undecaprenyl diphosphate + a peptidoglycan with (L-alanyl-γ-D-glutamyl-L-lysyl-D-alanyl-D-alanine) pentapeptide  (cytosol)
   Genes: (UTI89_C0164) or (UTI89_C0093) or (UTI89_C3644) or (UTI89_C3894)

Genes: UTI89_C0099, UTI89_C0096, UTI89_C0164, UTI89_C3644, UTI89_C0093, UTI89_C3894